Metabolic pathways - Stanieria sp. NIES-3757 (part 7 of 7)
KEGG pathway stan01100
Organism: Stanieria sp. NIES-3757 (Prokaryotes > Bacteria > Cyanobacteriota > Stanieria)
Projected from a reference pathway through KEGG orthologs, so not all of it need apply to this organism.

## Further reactions
  3-D-Glucosyl-1,2-diacylglycerol <=> Diglucosyldiacylglycerol. 3-D-Glucosyl-1,2-diacylglycerol + UDP-glucose <=> Diglucosyldiacylglycerol + UDP (R04377, EC 2.4.1.315). Catalysed by processive 1,2-diacylglycerol beta-glucosyltransferase: STA3757_07380.
  3-D-Glucosyl-1,2-diacylglycerol <=> 1,2-Diacyl-3-beta-D-galactosyl-sn-glycerol (R11080, EC 5.1.3.34). Catalysed by monoglucosyldiacylglycerol epimerase: STA3757_31530.
  N-Acetyl-D-glucosamine 6-phosphate <=> D-Glucosamine 6-phosphate. N-Acetyl-D-glucosamine 6-phosphate + H2O <=> D-Glucosamine 6-phosphate + Acetate (R02059, EC 3.5.1.25). Catalysed by N-acetylglucosamine-6-phosphate deacetylase: STA3757_40820.
  N-Acetyl-D-glucosamine 6-phosphate <=> N-Acetyl-D-mannosamine 6-phosphate (R02087, EC 5.1.3.9). Catalysed by N-acylglucosamine-6-phosphate 2-epimerase: STA3757_41860.
  N-Acetyl-D-glucosamine 6-phosphate <=> N-Acetylmuramic acid 6-phosphate. (R)-Lactate + N-Acetyl-D-glucosamine 6-phosphate <=> N-Acetylmuramic acid 6-phosphate + H2O (R08555, EC 4.2.1.126). Catalysed by N-acetylmuramic acid 6-phosphate etherase: STA3757_06030.
  3-(Methylthio)propanoate <=> 1,2-Dihydroxy-5-(methylthio)pent-1-en-3-one. 1,2-Dihydroxy-5-(methylthio)pent-1-en-3-one + Oxygen <=> 3-(Methylthio)propanoate + Formate + CO (R07363, EC 1.13.11.53). Catalysed by 1,2-dihydroxy-3-keto-5-methylthiopentene dioxygenase: STA3757_38510.
  CDP-diacylglycerol <=> Phosphatidylglycerophosphate. CDP-diacylglycerol + sn-Glycerol 3-phosphate <=> CMP + Phosphatidylglycerophosphate (R01801, EC 2.7.8.5). Catalysed by CDP-diacylglycerol---glycerol-3-phosphate 3-phosphatidyltransferase: STA3757_11540.
  D-Glucose 6-phosphate <=> D-Glucose. ATP + D-Glucose <=> ADP + D-Glucose 6-phosphate (R00299, EC 2.7.1.2). Catalysed by glucokinase: STA3757_22400; glucokinase: STA3757_44530.
  D-Glucose 6-phosphate <=> D-Fructose 6-phosphate (R00771, EC 5.3.1.9). Catalysed by glucose-6-phosphate isomerase: STA3757_30020.
  Glutathione <=> Cys-Gly. Glutathione + H2O <=> Cys-Gly + L-Glutamate (R00494, EC 3.4.19.13). Catalysed by gamma-glutamyltranspeptidase / glutathione hydrolase: STA3757_00970, STA3757_01450, STA3757_06970.
  Cys-Gly <=> Glycine + L-Cysteine. Cys-Gly + H2O <=> L-Cysteine + Glycine (R00899, EC 3.4.11.1, 3.4.11.2). Catalysed by leucyl aminopeptidase: STA3757_13880; aminopeptidase N: STA3757_10000.
  Glutathione <=> (5-L-Glutamyl)-L-amino acid. Glutathione + L-Amino acid <=> Cys-Gly + (5-L-Glutamyl)-L-amino acid (R01262, EC 2.3.2.2). Catalysed by gamma-glutamyltranspeptidase / glutathione hydrolase: STA3757_00970, STA3757_01450, STA3757_06970.
  Glutathione <=> R-S-Glutathione. RX + Glutathione <=> Halide + R-S-Glutathione (R03522, EC 2.5.1.18). Catalysed by glutathione S-transferase: gst2 (STA3757_02420), STA3757_11780, STA3757_45650, STA3757_49010.
  R-S-Glutathione <=> R-S-Cysteinylglycine. R-S-Glutathione + H2O <=> R-S-Cysteinylglycine + L-Glutamate (R03916, EC 2.3.2.2). Catalysed by gamma-glutamyltranspeptidase / glutathione hydrolase: STA3757_00970, STA3757_01450, STA3757_06970.
  R-S-Cysteinylglycine <=> S-Substituted L-cysteine. R-S-Cysteinylglycine + H2O <=> S-Substituted L-cysteine + Glycine (R04951, EC 3.4.11.1, 3.4.11.2). Catalysed by leucyl aminopeptidase: STA3757_13880; aminopeptidase N: STA3757_10000.
  Glutathione disulfide <=> Glutathione. 2 Glutathione + NADP+ <=> Glutathione disulfide + NADPH + H+ (R00115, EC 1.8.1.7). Catalysed by glutathione reductase (NADPH): gor (STA3757_23690).
  Glutathione <=> 5-Oxoproline + Cys-Gly. Glutathione <=> Cys-Gly + 5-Oxoproline (R11861, EC 4.3.2.7). Catalysed by glutathione-specific gamma-glutamylcyclotransferase: STA3757_19410.
  Peptide <=> L-Proline. Peptide + H2O <=> L-Proline + Peptide (R00135, EC 3.4.11.5). Catalysed by proline iminopeptidase: STA3757_30390.
  4-Hydroxy-2-oxoglutarate <=> Glyoxylate. 4-Hydroxy-2-oxoglutarate <=> Pyruvate + Glyoxylate (R00470, EC 4.1.3.42). Catalysed by 2-dehydro-3-deoxyphosphogluconate aldolase / (4S)-4-hydroxy-2-oxoglutarate aldolase: STA3757_28480.
  L-Asparagine <=> L-Aspartate. L-Asparagine + H2O <=> L-Aspartate + Ammonia (R00485, EC 3.5.1.1). Catalysed by L-asparaginase: STA3757_33560; L-asparaginase / beta-aspartyl-peptidase: STA3757_14910.
  Formamide <=> Ammonia. Formamide + H2O <=> Formate + Ammonia (R00524, EC 3.5.1.49). Catalysed by formamidase: STA3757_16410.
  ITP <=> IMP. ITP + H2O <=> IMP + Diphosphate (R00720, EC 3.6.1.66). Catalysed by XTP/dITP diphosphohydrolase: STA3757_09070.
  ITP <=> IDP. ATP + IDP <=> ADP + ITP (R00722, EC 2.7.4.6). Catalysed by nucleoside-diphosphate kinase: ndk.
  Ethanol <=> Acetaldehyde. Ethanol + NAD+ <=> Acetaldehyde + NADH + H+ (R00754, EC 1.1.1.1). Catalysed by S-(hydroxymethyl)glutathione dehydrogenase / alcohol dehydrogenase: STA3757_09800; alcohol dehydrogenase, propanol-preferring: STA3757_04750.
  Dolichyl phosphate D-mannose <=> GDP-mannose + Dolichyl phosphate. GDP-mannose + Dolichyl phosphate <=> GDP + Dolichyl phosphate D-mannose (R01009, EC 2.4.1.83). Catalysed by dolichol-phosphate mannosyltransferase: STA3757_00360, STA3757_24730.
  D-Ribose <=> D-Ribose 5-phosphate. ATP + D-Ribose <=> ADP + D-Ribose 5-phosphate (R01051, EC 2.7.1.15). Catalysed by ribokinase: STA3757_29960.
  ADP-ribose <=> D-Ribose 5-phosphate. ADP-ribose + H2O <=> AMP + D-Ribose 5-phosphate (R01054, EC 3.6.1.13, 3.6.1.-). Catalysed by ADP-ribose diphosphatase: STA3757_32230, STA3757_45330.
  Histamine <=> L-Histidine. L-Histidine <=> Histamine + CO2 (R01167, EC 4.1.1.22). Catalysed by histidine decarboxylase: hdc (STA3757_05490).
  Acyl-[acyl-carrier protein] <=> trans-2,3-Dehydroacyl-[acyl-carrier protein]. Acyl-[acyl-carrier protein] + NADP+ <=> trans-2,3-Dehydroacyl-[acyl-carrier protein] + NADPH + H+ (R01404, EC 1.3.1.10). Catalysed by enoyl-[acyl-carrier protein] reductase I: envM.
  5-Methylcytosine <=> Thymine. 5-Methylcytosine + H2O <=> Thymine + Ammonia (R01411, EC 3.5.4.1). Catalysed by cytosine/creatinine deaminase: STA3757_46230.
  Cob(I)alamin <=> Cobamide coenzyme. ATP + Cob(I)alamin <=> Triphosphate + Cobamide coenzyme (R01492, EC 2.5.1.17). Catalysed by cob(I)alamin adenosyltransferase: STA3757_00710.
  Deoxycytidine <=> dCMP. dCMP + H2O <=> Deoxycytidine + Orthophosphate (R01664, EC 3.1.3.5). Catalysed by 5'/3'-nucleotidase: STA3757_43760, STA3757_48260; 5'-nucleotidase / UDP-sugar diphosphatase: STA3757_28910.
  Pyridoxal <=> Pyridoxine. Pyridoxine + NADP+ <=> Pyridoxal + NADPH + H+ (R01708, EC 1.1.1.65). Catalysed by pyridoxine 4-dehydrogenase: STA3757_21110.
  Pyridoxal <=> Pyridoxamine. Pyridoxamine + H2O + Oxygen <=> Pyridoxal + Ammonia + Hydrogen peroxide (R01710, EC 1.4.3.5). Catalysed by pyridoxamine 5'-phosphate oxidase: STA3757_07420, STA3757_37890, STA3757_43480.
  Pyridoxal <=> Pyridoxine. Pyridoxine + Oxygen <=> Pyridoxal + Hydrogen peroxide (R01711, EC 1.4.3.5). Catalysed by pyridoxamine 5'-phosphate oxidase: STA3757_07420, STA3757_37890, STA3757_43480.
  (R)-S-Lactoylglutathione <=> (R)-Lactate. (R)-S-Lactoylglutathione + H2O <=> Glutathione + (R)-Lactate (R01736, EC 3.1.2.6). Catalysed by hydroxyacylglutathione hydrolase: STA3757_04920.
  N-Methylhistamine <=> Methylimidazole acetaldehyde. N-Methylhistamine + H2O + Oxygen <=> Methylimidazole acetaldehyde + Ammonia + Hydrogen peroxide (R04674, EC 1.4.3.4). Catalysed by monoamine oxidase: STA3757_07750.
  Nicotinamide-beta-riboside <=> Nicotinamide D-ribonucleotide. Nicotinamide D-ribonucleotide + H2O <=> Nicotinamide-beta-riboside + Orthophosphate (R02323, EC 3.1.3.5). Catalysed by 5'/3'-nucleotidase: STA3757_43760, STA3757_48260; 5'-nucleotidase / UDP-sugar diphosphatase: STA3757_28910.
  Nicotinamide D-ribonucleotide <=> NAD+. ATP + Nicotinamide D-ribonucleotide <=> Diphosphate + NAD+ (R00137, EC 2.7.7.18). Catalysed by nicotinate-nucleotide adenylyltransferase: nadD.
  Bilirubin <=> Biliverdin. Bilirubin + NAD+ <=> Biliverdin + NADH + H+ (R02391, EC 1.3.1.24). Catalysed by biliverdin reductase: STA3757_01550.
  Bilirubin <=> Biliverdin. Bilirubin + NADP+ <=> Biliverdin + NADPH + H+ (R02393, EC 1.3.1.24). Catalysed by biliverdin reductase: STA3757_01550.
  Deoxycytidine <=> Deoxyuridine. Deoxycytidine + H2O <=> Deoxyuridine + Ammonia (R02485, EC 3.5.4.5). Catalysed by cytidine deaminase: STA3757_39910.
  Deoxyuridine <=> dUMP. dUMP + H2O <=> Deoxyuridine + Orthophosphate (R02102, EC 3.1.3.5). Catalysed by 5'/3'-nucleotidase: STA3757_43760, STA3757_48260; 5'-nucleotidase / UDP-sugar diphosphatase: STA3757_28910.
  Deoxyuridine <=> Uracil. Deoxyuridine + Orthophosphate <=> Uracil + 2-Deoxy-D-ribose 1-phosphate (R02484, EC 2.4.2.3). Catalysed by uridine phosphorylase: STA3757_07570.
  (R)-S-Lactoylglutathione <=> Methylglyoxal. (R)-S-Lactoylglutathione <=> Glutathione + Methylglyoxal (R02530, EC 4.4.1.5). Catalysed by lactoylglutathione lyase: STA3757_39350.
  beta-D-Fructose 6-phosphate <=> alpha-D-Glucose 6-phosphate. alpha-D-Glucose 6-phosphate <=> beta-D-Fructose 6-phosphate (R02740, EC 5.3.1.9). Catalysed by glucose-6-phosphate isomerase: STA3757_30020.
  2-Deoxy-D-ribose 5-phosphate <=> D-Glyceraldehyde 3-phosphate. 2-Deoxy-D-ribose 5-phosphate <=> D-Glyceraldehyde 3-phosphate + Acetaldehyde (R01066, EC 4.1.2.4). Catalysed by deoxyribose-phosphate aldolase: STA3757_37360.
  2-Deoxy-D-ribose 5-phosphate <=> Deoxyribose. 2-Deoxy-D-ribose 5-phosphate + ADP <=> Deoxyribose + ATP (R02750, EC 2.7.1.15). Catalysed by ribokinase: STA3757_29960.
  3-Oxoacyl-[acyl-carrier protein] <=> (3R)-3-Hydroxyacyl-[acyl-carrier protein]. (3R)-3-Hydroxyacyl-[acyl-carrier protein] + NADP+ <=> 3-Oxoacyl-[acyl-carrier protein] + NADPH + H+ (R02767, EC 1.1.1.100). Catalysed by 3-oxoacyl-[acyl-carrier protein] reductase: fabG.
  (3R)-3-Hydroxyacyl-[acyl-carrier protein] <=> trans-2,3-Dehydroacyl-[acyl-carrier protein]. (3R)-3-Hydroxyacyl-[acyl-carrier protein] <=> trans-2,3-Dehydroacyl-[acyl-carrier protein] + H2O (R10208, EC 4.2.1.59). Catalysed by 3-hydroxyacyl-[acyl-carrier-protein] dehydratase: STA3757_02920.
  UDP-N-acetylmuramoyl-L-alanine <=> UDP-N-acetylmuramoyl-L-alanyl-D-glutamate. ATP + UDP-N-acetylmuramoyl-L-alanine + D-Glutamate <=> ADP + Orthophosphate + UDP-N-acetylmuramoyl-L-alanyl-D-glutamate (R02783, EC 6.3.2.9). Catalysed by UDP-N-acetylmuramoylalanine--D-glutamate ligase: murD (STA3757_25340).
  UDP-N-acetylmuramoyl-L-alanyl-gamma-D-glutamyl-L-lysine <=> UDPMurNAc(oyl-L-Ala-D-gamma-Glu-L-Lys-D-Ala-D-Ala). ATP + UDP-N-acetylmuramoyl-L-alanyl-gamma-D-glutamyl-L-lysine + D-Alanyl-D-alanine <=> ADP + Orthophosphate + UDPMurNAc(oyl-L-Ala-D-gamma-Glu-L-Lys-D-Ala-D-Ala) (R04573, EC 6.3.2.10). Catalysed by UDP-N-acetylmuramoyl-tripeptide--D-alanyl-D-alanine ligase: STA3757_16090.
  UDPMurNAc(oyl-L-Ala-D-gamma-Glu-L-Lys-D-Ala-D-Ala) <=> MurAc(oyl-L-Ala-D-gamma-Glu-L-Lys-D-Ala-D-Ala)-diphospho-undecaprenol. UDPMurNAc(oyl-L-Ala-D-gamma-Glu-L-Lys-D-Ala-D-Ala) + di-trans,poly-cis-Undecaprenyl phosphate <=> UMP + MurAc(oyl-L-Ala-D-gamma-Glu-L-Lys-D-Ala-D-Ala)-diphospho-undecaprenol (R05629, EC 2.7.8.13). Catalysed by phospho-N-acetylmuramoyl-pentapeptide-transferase: STA3757_03360.
  MurAc(oyl-L-Ala-D-gamma-Glu-L-Lys-D-Ala-D-Ala)-diphospho-undecaprenol <=> Undecaprenyl-diphospho-N-acetylmuramoyl-(N-acetylglucosamine)-L-alanyl-gamma-D-glutamyl-L-lysyl-D-alanyl-D-alanine. MurAc(oyl-L-Ala-D-gamma-Glu-L-Lys-D-Ala-D-Ala)-diphospho-undecaprenol + UDP-N-acetyl-alpha-D-glucosamine <=> Undecaprenyl-diphospho-N-acetylmuramoyl-(N-acetylglucosamine)-L-alanyl-gamma-D-glutamyl-L-lysyl-D-alanyl-D-alanine + UDP (R05662, EC 2.4.1.227). Catalysed by UDP-N-acetylglucosamine--N-acetylmuramyl-(pentapeptide) pyrophosphoryl-undecaprenol N-acetylglucosamine transferase: STA3757_18650.
  Undecaprenyl-diphospho-N-acetylmuramoyl-(N-acetylglucosamine)-L-alanyl-gamma-D-glutamyl-L-lysyl-D-alanyl-D-alanine <=> Undecaprenyl-diphospho-N-acetylmuramoyl-(N-acetylglucosamine)-L-alanyl-D-isoglutaminyl-L-lysyl-D-alanyl-D-alanine. ATP + Undecaprenyl-diphospho-N-acetylmuramoyl-(N-acetylglucosamine)-L-alanyl-gamma-D-glutamyl-L-lysyl-D-alanyl-D-alanine + Ammonia <=> ADP + Orthophosphate + Undecaprenyl-diphospho-N-acetylmuramoyl-(N-acetylglucosamine)-L-alanyl-D-isoglutaminyl-L-lysyl-D-alanyl-D-alanine (R05030, EC 6.3.5.13). Catalysed by lipid II isoglutaminyl synthase (glutamine-hydrolysing): STA3757_12160; lipid II isoglutaminyl synthase (glutamine-hydrolysing): STA3757_05040.
  XTP <=> Xanthosine 5'-phosphate. XTP + H2O <=> Xanthosine 5'-phosphate + Diphosphate (R02720, EC 3.6.1.66). Catalysed by XTP/dITP diphosphohydrolase: STA3757_09070.
  5-Hydroxyindoleacetaldehyde <=> Serotonin. Serotonin + H2O + Oxygen <=> 5-Hydroxyindoleacetaldehyde + Ammonia + Hydrogen peroxide (R02908, EC 1.4.3.4). Catalysed by monoamine oxidase: STA3757_07750.
  Pantetheine <=> Pantetheine 4'-phosphate. ATP + Pantetheine <=> ADP + Pantetheine 4'-phosphate (R02971, EC 2.7.1.33). Catalysed by type III pantothenate kinase: STA3757_30110.
  UDP-N-acetylmuramoyl-L-alanine <=> UDP-N-acetylmuramate. ATP + UDP-N-acetylmuramate + L-Alanine <=> ADP + Orthophosphate + UDP-N-acetylmuramoyl-L-alanine (R03193, EC 6.3.2.8). Catalysed by UDP-N-acetylmuramate--alanine ligase: STA3757_01240.
  3'-AMP <=> Adenosine. 3'-AMP + H2O <=> Adenosine + Orthophosphate (R01562, EC 3.1.3.6). Catalysed by 5'/3'-nucleotidase: STA3757_43760, STA3757_48260.
  3'-UMP <=> Uridine. 3'-UMP + H2O <=> Uridine + Orthophosphate (R01877, EC 3.1.3.6). Catalysed by 5'/3'-nucleotidase: STA3757_43760, STA3757_48260.
  Cyanate <=> Carbamate. Cyanate + H+ + HCO3- <=> CO2 + Carbamate (R03546, EC 4.2.1.104). Catalysed by cyanate lyase: cynS (STA3757_20070).
  Carbamate <=> Carbamoyl phosphate. ATP + Carbamate <=> ADP + Carbamoyl phosphate (R01395, EC 6.3.5.5). Catalysed by carbamoyl-phosphate synthase large subunit: STA3757_46670; carbamoyl-phosphate synthase small subunit: STA3757_20800.
  L-Selenocysteine <=> L-Alanine + Hydrogen selenide. L-Selenocysteine + Reduced acceptor <=> Hydrogen selenide + L-Alanine + Acceptor (R03599, EC 4.4.1.16). Catalysed by cysteine desulfurase / selenocysteine lyase: STA3757_39660.
  Aminoacetone <=> Methylglyoxal. Aminoacetone + H2O + Oxygen <=> Methylglyoxal + Ammonia + Hydrogen peroxide (R02529, EC 1.4.3.4). Catalysed by monoamine oxidase: STA3757_07750.
  Glutaminyl-tRNA <=> L-Glutamyl-tRNA(Gln). Glutaminyl-tRNA + L-Glutamate + Orthophosphate + ADP <=> L-Glutamyl-tRNA(Gln) + L-Glutamine + ATP + H2O (R03905, EC 6.3.5.7). Catalysed by aspartyl-tRNA(Asn)/glutamyl-tRNA(Gln) amidotransferase subunit A: STA3757_16770; aspartyl-tRNA(Asn)/glutamyl-tRNA(Gln) amidotransferase subunit B: gatB (STA3757_24800); aspartyl-tRNA(Asn)/glutamyl-tRNA(Gln) amidotransferase subunit C: STA3757_23900.
  3'-CMP <=> Cytidine. 3'-CMP + H2O <=> Cytidine + Orthophosphate (R02370, EC 3.1.3.6). Catalysed by 5'/3'-nucleotidase: STA3757_43760, STA3757_48260.
  5-Hydroxykynurenamine <=> 4,6-Dihydroxyquinoline. 5-Hydroxykynurenamine + H2O + Oxygen <=> 4,6-Dihydroxyquinoline + Ammonia + Hydrogen peroxide + H2O (R04908, EC 1.4.3.4). Catalysed by monoamine oxidase: STA3757_07750.
  Selenohomocysteine <=> L-Selenomethionine. Selenohomocysteine + 5-Methyltetrahydropteroyltri-L-glutamate <=> L-Selenomethionine + Tetrahydropteroyltri-L-glutamate (R09365, EC 2.1.1.13). Catalysed by 5-methyltetrahydrofolate--homocysteine methyltransferase: metH.
  L-Selenomethionine <=> Selenomethionyl-tRNA(Met). ATP + L-Selenomethionine + tRNA(Met) <=> AMP + Diphosphate + Selenomethionyl-tRNA(Met) (R04773, EC 6.1.1.10). Catalysed by methionyl-tRNA synthetase: STA3757_24510.
  Guanosine 3'-phosphate <=> Guanosine. Guanosine 3'-phosphate + H2O <=> Guanosine + Orthophosphate (R02148, EC 3.1.3.6). Catalysed by 5'/3'-nucleotidase: STA3757_43760, STA3757_48260.
  trans-3-Chloroallyl aldehyde <=> trans-3-Chloro-2-propene-1-ol. trans-3-Chloro-2-propene-1-ol + NAD+ <=> trans-3-Chloroallyl aldehyde + NADH + H+ (R05233, EC 1.1.1.1). Catalysed by S-(hydroxymethyl)glutathione dehydrogenase / alcohol dehydrogenase: STA3757_09800; alcohol dehydrogenase, propanol-preferring: STA3757_04750.
  cis-3-Chloroallyl aldehyde <=> cis-3-Chloro-2-propene-1-ol. cis-3-Chloro-2-propene-1-ol + NAD+ <=> cis-3-Chloroallyl aldehyde + NADH + H+ (R05234, EC 1.1.1.1). Catalysed by S-(hydroxymethyl)glutathione dehydrogenase / alcohol dehydrogenase: STA3757_09800; alcohol dehydrogenase, propanol-preferring: STA3757_04750.
  Chloroacetic acid <=> Glycolate. Chloroacetic acid + H2O <=> Glycolate + Hydrochloric acid (R05287, EC 3.8.1.3). Catalysed by haloacetate dehalogenase: STA3757_45500.
  cis-2-Chloro-4-carboxymethylenebut-2-en-1,4-olide <=> 2-Chloromaleylacetate. cis-2-Chloro-4-carboxymethylenebut-2-en-1,4-olide + H2O <=> 2-Chloromaleylacetate (R05511, EC 3.1.1.45). Catalysed by carboxymethylenebutenolidase: STA3757_03070, STA3757_29480, STA3757_29890.
  1-Carboxybiuret <=> Urea-1,3-dicarboxylate. 1-Carboxybiuret + H2O <=> Urea-1,3-dicarboxylate + Ammonia (R12333, EC 3.5.1.131). Catalysed by 1-carboxybiuret hydrolase: STA3757_18880.
  Cobalt-precorrin 3 <=> Cobalt-precorrin 4. Cobalt-precorrin 3 + S-Adenosyl-L-methionine <=> Cobalt-precorrin 4 + S-Adenosyl-L-homocysteine (R05809, EC 2.1.1.131). Catalysed by cobalt-precorrin 5A hydrolase / cobalt-factor III methyltransferase / precorrin-3B C17-methyltransferase: STA3757_36620.
  (R)-Lipoate <=> Lipoyl-AMP. ATP + (R)-Lipoate <=> Diphosphate + Lipoyl-AMP (R07770, EC 6.3.1.20). Catalysed by lipoate---protein ligase: STA3757_45620.
  4-Fluoromuconolactone <=> 2-Maleylacetate. 4-Fluoromuconolactone + H2O <=> 2-Maleylacetate + Hydrofluoric acid (R08121, EC 3.1.1.45). Catalysed by carboxymethylenebutenolidase: STA3757_03070, STA3757_29480, STA3757_29890.
  Chlorophyll b <=> Chlorophyllide b. Chlorophyllide b + Phytyl diphosphate <=> Chlorophyll b + Diphosphate (R09067, EC 2.5.1.62). Catalysed by chlorophyll/bacteriochlorophyll a synthase: chlG.
  Linamarin <=> Acetone cyanohydrin. Linamarin + H2O <=> Acetone cyanohydrin + beta-D-Glucose (R10040, EC 3.2.1.21). Catalysed by beta-glucosidase: STA3757_47740; beta-glucosidase: STA3757_07390.
  (S)-2-Aminobutanoate <=> 2-Oxobutanoate. (S)-2-Aminobutanoate + 2-Oxoglutarate <=> 2-Oxobutanoate + L-Glutamate (R10991, EC 2.6.1.42). Catalysed by branched-chain amino acid aminotransferase: ilvE.
  gamma-L-Glutamyl-L-2-aminobutyrate <=> Ophthalmate. ATP + gamma-L-Glutamyl-L-2-aminobutyrate + Glycine <=> ADP + Orthophosphate + Ophthalmate (R10994, EC 6.3.2.3). Catalysed by glutathione synthase: STA3757_12200.
  (R)-Lipoate <=> Enzyme N6-(lipoyl)lysine. ATP + (R)-Lipoate + [Lipoyl-carrier protein]-L-lysine <=> Protein N6-(lipoyl)lysine + AMP + Diphosphate (R11143, EC 6.3.1.20). Catalysed by lipoate---protein ligase: STA3757_45620.
  Acyl-[acyl-carrier protein] <=> Acyl phosphate. Acyl-[acyl-carrier protein] + Orthophosphate <=> Acyl phosphate + Acyl-carrier protein (R12240, EC 2.3.1.274). Catalysed by phosphate acyltransferase: STA3757_47000.
  (R)-Lipoate <=> Lipoylprotein. ATP + (R)-Lipoate + Glycine cleavage system H <=> Lipoylprotein + AMP + Diphosphate (R12433, EC 6.3.1.20). Catalysed by lipoate---protein ligase: STA3757_45620.
  Dihydrolipoate <=> Dihydrolipoyl-AMP. ATP + Dihydrolipoate <=> Dihydrolipoyl-AMP + Diphosphate (R12434). Catalysed by lipoate---protein ligase: STA3757_45620.
  Daidzin <=> Daidzein. Daidzin + H2O <=> Daidzein + beta-D-Glucose (R13051, EC 3.2.1.21). Catalysed by beta-glucosidase: STA3757_47740; beta-glucosidase: STA3757_07390.
  Acyl-[acyl-carrier protein] + Malonyl-[acyl-carrier protein] <=> 3-Oxoacyl-[acyl-carrier protein] + CO2 + Acyl-carrier protein (R02768, EC 2.3.1.179). Catalysed by 3-oxoacyl-[acyl-carrier-protein] synthase II: STA3757_03220, STA3757_44430.

## Other genes on the map
  STA3757_37570: Allophycocyanin alpha chain 2 [K02092]
  STA3757_39640: Phycobilisome protein [K02092]
  STA3757_39630: allophycocyanin, beta subunit [K02093]
  STA3757_39620: CpcD phycobilisome linker-like protein [K02094]
  apcD (STA3757_45610): allophycocyanin-B [K02095]
  STA3757_39650: Phycobilisome linker polypeptide [K02096]
  STA3757_45820: allophycocyanin, beta subunit [K02097]
  STA3757_13140: ATP synthase F0 subunit A [K02108]
  STA3757_13160: H+-transporting two-sector ATPase, B/B' subunit [K02109]
  STA3757_13170: ATP synthase F0, B subunit [K02109]
  STA3757_13150: F0F1 ATP synthase subunit C [K02110]
  STA3757_13190: ATP synthase F1, alpha subunit [K02111; EC 7.1.2.2, 7.2.2.1]
  STA3757_20710: ATP synthase F1, beta subunit [K02112; EC 7.1.2.2, 7.2.2.1]
  STA3757_13180: ATP synthase F1, delta subunit [K02113]
  STA3757_20700: ATP synthase F1, epsilon subunit [K02114]
  STA3757_13200: ATP synthase subunit C [K02115]
  STA3757_33340: cytochrome c oxidase, subunit I [K02274; EC 7.1.1.9]
  STA3757_33330: cytochrome c oxidase, subunit II [K02275; EC 7.1.1.9]
  ctaEI (STA3757_33350): cytochrome c oxidase subunit III [K02276; EC 7.1.1.9]
  cpcA_1 (STA3757_01110): C-phycocyanin alpha subunit [K02284]
  cpcA_2 (STA3757_20460): C-phycocyanin alpha subunit [K02284]
  STA3757_01120: C-phycocyanin-2 beta chain [K02285]
  STA3757_20470: C-phycocyanin-2 beta chain [K02285]
  STA3757_01090: Phycobilisome linker polypeptide [K02286]
  STA3757_01100: Phycobilisome linker polypeptide [K02286]
  STA3757_20440: Phycobilisome linker polypeptide [K02286]
  STA3757_20450: Phycobilisome linker polypeptide [K02286]
  STA3757_20430: CpcD phycobilisome linker domain protein [K02287]
  STA3757_01080: PBS lyase HEAT domain protein repeat-containing protein [K02288; EC 4.4.1.32]
  STA3757_01070: HEAT domain containing protein [K02289; EC 4.4.1.32]
  STA3757_31940: Phycobilisome linker polypeptide [K02290]
  STA3757_10500: cytochrome f [K02634]
  STA3757_34260: Cytochrome b/b6 domain protein [K02635]
  STA3757_34250: Cytochrome b/b6 domain protein [K02637]
  STA3757_05340: plastocyanin [K02638]
  petF1 (STA3757_01540): ferredoxin I [K02639]
  STA3757_08560: ferredoxin (2Fe-2S) [K02639]
  STA3757_31450: ferredoxin (2Fe-2S) [K02639]
  STA3757_45940: ferredoxin (2Fe-2S) [K02639]
  petG (STA3757_08710): cytochrome b6-f complex subunit 5 [K02640]
  STA3757_41490: oxidoreductase FAD/NAD(P)-binding domain protein [K02641; EC 1.18.1.2]
  STA3757_44540: hypothetical protein [K02642]
  STA3757_06640: PetM of cytochrome b6f complex subunit 7 [K02643]
  psaD (STA3757_18380): photosystem I reaction center subunit II [K02692]
  STA3757_05180: photosystem I reaction centre subunit IV/PsaE [K02693]
  STA3757_34900: photosystem I reaction centre subunit IV/PsaE [K02693]
  psaF (STA3757_20120): photosystem I reaction center subunit III [K02694]
  psaI (STA3757_47540): photosystem I subunit VIII [K02696]
  STA3757_20110: photosystem I reaction centre subunit IX / PsaJ [K02697]
  psaK (STA3757_06540): photosystem I reaction center subunit X [K02698]
  STA3757_17130: photosystem I reaction center subunit PsaK [K02698]
  psaL (STA3757_47550): photosystem I subunit XI [K02699]
  psaM (STA3757_11820): photosystem I reaction center subunit XII [K02700]
  STA3757_29740: photosystem II chlorophyll-binding protein CP47 [K02704]
  psbC (STA3757_03170): photosystem II 44 kDa subunit reaction center protein [K02705]
  STA3757_16560: cytochrome b559, alpha subunit [K02707]
  STA3757_16570: cytochrome b559 subunit beta [K02708]
  STA3757_20770: photosystem II phosphoprotein PsbH [K02709]
  STA3757_26400: photosystem II protein PsbI [K02710]
  psbJ (STA3757_16590): photosystem II reaction center protein J [K02711]
  STA3757_32470: photosystem II reaction center protein K [K02712]
  psbL (STA3757_16580): photosystem II protein L [K02713]
  STA3757_23600: photosystem II manganese-stabilizing protein PsbO [K02716]
  STA3757_43950: photosystem II oxygen evolving complex protein PsbP [K02717]
  STA3757_29730: photosystem II protein PsbT [K02718]
  psbU (STA3757_38000): photosystem II 12 kDa extrinsic protein [K02719]
  psbV (STA3757_09810): cytochrome c550 subunit of photosystem II PsbV [K02720]
  STA3757_25230: photosystem II protein PsbX [K02722]
  psbY (STA3757_45690): photosystem II protein PsbY [K02723]
  STA3757_48150: photosystem II core protein PsbZ [K02724]
  STA3757_40980: Peptidoglycan glycosyltransferase [K03587; EC 3.4.16.4]
  STA3757_39540: FAD-dependent pyridine nucleotide-disulphide oxidoreductase [K03885; EC 1.6.5.9]
  STA3757_44330: FAD-dependent pyridine nucleotide-disulphide oxidoreductase [K03885; EC 1.6.5.9]
  STA3757_32740: penicillin-binding protein, 1A family [K05366; EC 2.4.99.28, 3.4.16.4]
  STA3757_32790: phycobilisome protein [K05376]
  cpeB (STA3757_32780): C-phycoerythrin class I beta chain [K05377]
  STA3757_22490: Phycobilisome linker polypeptide [K05378]
  STA3757_22440: phycoerythrin-associated linker protein, CpeR [K05381]
  STA3757_03150: hypothetical protein [K05382]
  STA3757_22460: putative phycoerythrin-associated linker protein, CpeS [K05382]
  STA3757_22450: hypothetical protein [K05383]
  STA3757_19440: HEAT repeat-containing PBS lyase [K05384]
  STA3757_37310: HEAT repeat-containing PBS lyase [K05385]
  STA3757_32800: HEAT repeat-containing PBS lyase [K05386]
  STA3757_37320: HEAT repeat-containing PBS lyase [K05386]
  STA3757_15780: penicillin-binding protein 2 [K05515; EC 3.4.16.4]
  STA3757_05010: peptidase S13 D-Ala-D-Ala carboxypeptidase C [K07259; EC 3.4.16.4, 3.4.21.-]
  STA3757_06560: D-alanyl-D-alanine carboxypeptidase/D-alanyl-D-alanine-endopeptidase [K07259; EC 3.4.16.4, 3.4.21.-]
  STA3757_10990: peptidase M15B and M15C DD-carboxypeptidase VanY/endolysin [K07260; EC 3.4.17.14]
  STA3757_36760: photosystem II protein Psb27 [K08902]
  psb28 (STA3757_10960): photosystem II 13 kD protein [K08903]
  STA3757_05330: Cytochrome c, class I [K08906]
  petJ (STA3757_25600): cytochrome c6 [K08906]

## Modules complete in this genome
  Lysine biosynthesis, DAP aminotransferase pathway, aspartate => lysine (M00527)
  Tocopherol/tocotorienol biosynthesis, homogentisate + phytyl/geranylgeranyl-PP => tocopherol/tocotorienol (M00112)
  Valine/isoleucine biosynthesis, pyruvate => valine / 2-oxobutanoate => isoleucine (M00019)
  Cysteine biosynthesis, serine => cysteine (M00021)
  Tryptophan biosynthesis, chorismate => tryptophan (M00023)
  C10-C20 isoprenoid biosynthesis, bacteria (M00364)
  Ornithine biosynthesis, glutamate => ornithine (M00028)
  De novo purine biosynthesis, PRPP + glutamine => IMP (M00048)
  Adenine ribonucleotide biosynthesis, IMP => ADP,ATP (M00049)
  Guanine ribonucleotide biosynthesis, IMP => GDP,GTP (M00050)
  Pyrimidine ribonucleotide biosynthesis, UMP => UDP/UTP,CDP/CTP (M00052)
  Deoxyribonucleotide biosynthesis, ADP/GDP/CDP/UDP => dATP/dGTP/dCTP/dUTP (M00053)
  beta-Oxidation, acyl-CoA synthesis (M00086)
  Polyamine biosynthesis, arginine => agmatine => putrescine => spermidine (M00133)
  NAD(P)H:quinone oxidoreductase, chloroplasts and cyanobacteria (M00145)
  Citrate cycle, first carbon oxidation, oxaloacetate => 2-oxoglutarate (M00010)
  Glycolysis, core module involving three-carbon compounds (M00002)
  Pentose phosphate pathway (Pentose phosphate cycle) (M00004)
  PRPP biosynthesis, ribose-5P => PRPP (M00005)
  Pentose phosphate pathway, oxidative phase, glucose-6P => ribulose-5P (M00006)
  Glycolysis (Embden-Meyerhof pathway), glucose => pyruvate (M00001)
  NAD biosynthesis, aspartate => quinolinate => NAD (M00115)
  Pentose phosphate pathway, non-oxidative phase, fructose-6P => ribose-5P (M00007)
  Proline biosynthesis, glutamate => proline (M00015)
  Threonine biosynthesis, aspartate => homoserine => threonine (M00018)
  Coenzyme A biosynthesis, pantothenate => CoA (M00120)
  Heme biosynthesis, plants and bacteria, glutamate => heme (M00121)
  C5 isoprenoid biosynthesis, non-mevalonate pathway (M00096)
  Lycopene biosynthesis, geranylgeranyl-PP => lycopene (M00097)
  Assimilatory sulfate reduction, sulfate => H2S (M00176)
  Cytochrome c oxidase, prokaryotes (M00155)
  UDP-Glc biosynthesis, Glc => UDP-Glc (M00549)
  Glycine cleavage system (M00621)
  Assimilatory nitrate reduction, nitrate => ammonia (M00531)
  Trehalose biosynthesis, D-glucose-1P => trehalose (M00565)
  Isoleucine biosynthesis, threonine => 2-oxobutanoate => isoleucine (M00570)
  F-type ATPase, prokaryotes and chloroplasts (M00157)
  Leucine biosynthesis, 2-oxoisovalerate => 2-oxoisocaproate (M00432)
  Fatty acid biosynthesis, initiation (M00082)
  Fatty acid biosynthesis, elongation (M00083)
  Photosystem II (M00161)
  Pyruvate oxidation, pyruvate => acetyl-CoA (M00307)
  Photosystem I (M00163)
  Reductive pentose phosphate cycle (Calvin cycle) (M00165)
  Arginine biosynthesis, ornithine => arginine (M00844)
  dTDP-L-Rha biosynthesis, Glc-1P => dTDP-L-Rha (M00793)
  Glycogen biosynthesis, glucose-1P => glycogen/starch (M00854)
  Lipoic acid biosynthesis, plants and bacteria, octanoyl-ACP => dihydrolipoyl-E2/H (M00881)
  Molybdenum cofactor biosynthesis, GTP => molybdenum cofactor (M00880)
  Proline degradation, proline => glutamate (M00970)
  Phylloquinone biosynthesis, chorismate (+ phytyl-PP) => phylloquinol (M00932)
  UDP-GlcNAc biosynthesis, prokaryotes, Fru-6P => UDP-GlcNAc (M00909)
  Biotin biosynthesis, BioU pathway, pimeloyl-ACP/CoA => biotin (M00950)
  UDP-MurNAc biosynthesis, Fru-6P => UDP-MurNAc (M00995)
  GDP-L-Fuc biosynthesis, GDP-Man => GDP-L-Fuc (M01016)
  PreQ1 biosynthesis, GTP => 7-Aminomethyl-7-deazaguanine (M00988)
  UDP-GlcA/GalA biosynthesis, UDP-Glc => UDP-GlcA => UDP-GalA (M00999)
  Ornithine-ammonia cycle (M00978)
  Zeaxanthin biosynthesis, lycopene => beta-carotene => zeaxanthin (M01045)
  GDP-Man biosynthesis, Fru-6P => GDP-Man (M01000)

## Related pathways
  Glycolysis / Gluconeogenesis; Citrate cycle (TCA cycle); Pentose phosphate pathway; Pentose and glucuronate interconversions; Fructose and mannose metabolism; Galactose metabolism; Ascorbate and aldarate metabolism; Fatty acid biosynthesis; Fatty acid degradation; Steroid biosynthesis; Ubiquinone and other terpenoid-quinone biosynthesis; Oxidative phosphorylation; Photosynthesis; Photosynthesis - antenna proteins; Arginine biosynthesis; Purine metabolism; Pyrimidine metabolism; Alanine, aspartate and glutamate metabolism; Glycine, serine and threonine metabolism; Monobactam biosynthesis; Cysteine and methionine metabolism; Valine, leucine and isoleucine degradation; Valine, leucine and isoleucine biosynthesis; Lysine biosynthesis; Lysine degradation; Arginine and proline metabolism; Carbapenem biosynthesis; Histidine metabolism; Tyrosine metabolism; Phenylalanine metabolism; Chlorocyclohexane and chlorobenzene degradation; Fluorobenzoate degradation; Tryptophan metabolism; Phenylalanine, tyrosine and tryptophan biosynthesis; Novobiocin biosynthesis; beta-Alanine metabolism; Taurine and hypotaurine metabolism; Selenocompound metabolism; Cyanoamino acid metabolism; D-Amino acid metabolism; Glutathione metabolism; Starch and sucrose metabolism; Other glycan degradation; Amino sugar and nucleotide sugar metabolism; Streptomycin biosynthesis; Polyketide sugar unit biosynthesis; Acarbose and validamycin biosynthesis; Lipopolysaccharide biosynthesis; O-Antigen nucleotide sugar biosynthesis; O-Antigen repeat unit biosynthesis; Exopolysaccharide biosynthesis; Peptidoglycan biosynthesis; Teichoic acid biosynthesis; Glycerolipid metabolism; Inositol phosphate metabolism; Glycerophospholipid metabolism; Sphingolipid metabolism; Pyruvate metabolism; Toluene degradation; Chloroalkane and chloroalkene degradation; Naphthalene degradation; Aminobenzoate degradation; Glyoxylate and dicarboxylate metabolism; Nitrotoluene degradation; Propanoate metabolism; Styrene degradation; Butanoate metabolism; C5-Branched dibasic acid metabolism; One carbon pool by folate; Methane metabolism; Carbon fixation by Calvin cycle; Other carbon fixation pathways; Thiamine metabolism; Riboflavin metabolism; Vitamin B6 metabolism; Nicotinate and nicotinamide metabolism; Pantothenate and CoA biosynthesis; Biotin metabolism; Lipoic acid metabolism; Folate biosynthesis; Atrazine degradation; Porphyrin metabolism; Terpenoid backbone biosynthesis; Carotenoid biosynthesis; Sesquiterpenoid and triterpenoid biosynthesis; Nitrogen metabolism; Sulfur metabolism; Degradation of flavonoids; Biosynthesis of various plant secondary metabolites; Biosynthesis of siderophore group nonribosomal peptides; Biosynthesis of vancomycin group antibiotics
